Transport in an organism or community that the file does not name
Subsystem of GEM_ADVE_OB3b_pMMO_UT (junwony/OB3b_GEM), a genome-scale metabolic model of an organism or community that the file does not name. It holds 20 reactions and 32 genes.
The model file names no subsystems; reactions are grouped by the subsystem or pathway that their identifiers have in BiGG, VMH, KEGG or MetaCyc, so a group may be only a fragment of its pathway.

- PPi [cytosol] + H+ [cytosol] → PPi [extracellular space] + H+ [extracellular space]. phosphate ABC transporter permease protein, encoded by ADVE02_v2_12846.
- H2O [cytosol] + ATP [cytosol] + Phosphate [extracellular space] → ADP [cytosol] + 2 Phosphate [cytosol] + H+ [cytosol]. phosphate-transporting ATPase (EC 3.6.3.27, 7.3.2.1), encoded by ADVE02_v2_10170 and ADVE02_v2_11778 and ADVE02_v2_13734 and ADVE02_v2_13071 and ADVE02_v2_11777 and ADVE02_v2_11775 and ADVE02_v2_11776.
- H2O [cytosol] + ATP [cytosol] + Zn2+ [extracellular space] → ADP [cytosol] + Phosphate [cytosol] + Zn2+ [cytosol] + H+ [cytosol]. zinc transport via ABC system (EC 3.A.1.15.-, 7.2.2.s), encoded by ADVE02_v2_12554 and ADVE02_v2_12556 and ADVE02_v2_12555.
- H2O [cytosol] + ATP [cytosol] + L-Glutamate [extracellular space] → ADP [cytosol] + Phosphate [cytosol] + L-Glutamate [cytosol] + H+ [cytosol]. ATP phosphohydrolase (polar-amino-acid-importing) (EC 3.6.3.21), encoded by ADVE02_v2_10612.
- H2O [cytosol] + ATP [cytosol] + fe3 [extracellular space] → ADP [cytosol] + Phosphate [cytosol] + H+ [cytosol] + fe3 [cytosol]. ATP phosphohydrolase (ferric-ion-transporting) (EC 3.6.3.30), no gene assigned.
- Mn2+ [extracellular space] + H+ [extracellular space] → Mn2+ [cytosol] + H+ [cytosol]. manganese transport in via proton symport (EC 2.A.55.-.-), encoded by ADVE02_v2_12855 and ADVE02_v2_13393.
- H2O [cytosol] + ATP [cytosol] + Nitrate [extracellular space] → ADP [cytosol] + Phosphate [cytosol] + H+ [cytosol] + Nitrate [cytosol]. nitrate-transporting ATPase (EC 3.6.3.26), encoded by ADVE02_v2_20162 and ADVE02_v2_20161.
- H+ [extracellular space] + Nitrate [extracellular space] ⇌ H+ [cytosol] + Nitrate [cytosol]. nitrate transport in via proton symport, encoded by ADVE02_v2_12458 and ADVE02_v2_11065.
- Phosphate [extracellular space] + 3 Na+ [extracellular space] ⇌ Phosphate [cytosol] + 3 Na+ [cytosol]. phosphate transport in/out via three Na+ symporter (EC 2.A.58.-.-), encoded by ADVE02_v2_11949.
- Mg [cytosol] ⇌ Mg [extracellular space]. magnesium transport in/out via permease (no H+) (EC 1.A.35.-.-), encoded by ADVE02_v2_11031.
- Methane [extracellular space] ⇌ Methane [cytosol]. Methane Transport, no gene assigned.
- Ca2+ [extracellular space] + H+ [cytosol] → Ca2+ [cytosol] + H+ [extracellular space]. calcium transport in/out via proton antiporter (EC 2.A.19.-.-), no gene assigned.
- Cl- [extracellular space] → Cl- [cytosol]. chlorideion transport out via diffusion, no gene assigned.
- 7,8-Dihydromethanopterin [extracellular space] ⇌ 7,8-Dihydromethanopterin [cytosol]. H2MPT_transport, no gene assigned.
- CO [cytosol] ⇌ CO [extracellular space]. CO_exchange, no gene assigned.
- 4-Hydroxy-benzylalcohol [cytosol] ⇌ 4-Hydroxy-benzylalcohol [extracellular space]. HBA_exchange, no gene assigned.
- H2O [cytosol] + ATP [cytosol] + Cu2+ [extracellular space] → ADP [cytosol] + Phosphate [cytosol] + Cu2+ [cytosol] + H+ [cytosol]. Copper transport via ABC system, encoded by ADVE02_v2_12039 and ADVE02_v2_14129 and ADVE02_v2_14471 and ADVE02_v2_11796.
- H2O [cytosol] + ATP [cytosol] + Cu2+ [cytosol] → ADP [cytosol] + Phosphate [cytosol] + Cu2+ [extracellular space] + H+ [cytosol]. Copper-transporting ATPase (EC 3.6.3.-, 3.6.3.4), encoded by ADVE02_v2_12039 and ADVE02_v2_14129 and ADVE02_v2_14471 and ADVE02_v2_11796.
- 0.5 O2 [cytosol] + 6 H+ [cytosol] + 2 Cytochrome c2+ [cytosol] ⇌ H2O [cytosol] + 4 H+ [extracellular space] + 2 Cytochrome c3+ [cytosol]. cytochrome-c oxidase (H+/e- = 2) (EC 1.9.3.1), encoded by ADVE02_v2_13027 and ADVE02_v2_13023 and ADVE02_v2_13022 and ADVE02_v2_12400 and ADVE02_v2_12401.
- 2 Cytochrome c3+ [cytosol] + 2 H+ [cytosol] + Ubiquinol-8 [cytosol] ⇌ 2 Cytochrome c2+ [cytosol] + 4 H+ [extracellular space] + Ubiquinone-8 [cytosol]. cytochrome-c reductase (ubiquinol8: 4 protons translocated) (EC 1.10.2.2), encoded by ADVE02_v2_10640 and ADVE02_v2_10641 and ADVE02_v2_10642.